Reactions with no subsystem in Zea mays (part 88 of 94)
Subsystem of v1 (niazchebuet/mazie_CH), a genome-scale metabolic model of Zea mays. It holds 2256 reactions and 3193 genes.

reaction | equation | compartment | EC | gene rule | PMID
R03876[r]: Ubiquitin protein-lysine N -ligase (AMP-forming) | ATP + Protein Lysine + Ubiquitin → AMP + Diphosphate + Protein N-Ubiquityllysine |  Bundle sheath plasma membrane | - | LOC100283413 or LOC100284401 or LOC100283413 or LOC100192745 or LOC100283413 or LOC103633920 or LOC100283413 or LOC103633920 or LOC100283413 or LOC100170241 or LOC100283413 or LOC100192741 or LOC100283413 or LOC100279741 or LOC100283413 or GRMZM2G309063 or LOC100283413 or LOC100170245 or LOC100283413 or LOC100191855 or LOC100283413 or LOC100284255 or LOC100283413 or LOC100284284 or LOC100283413 or LOC100279342 or LOC100283413 or LOC100170243 or LOC100283413 or LOC103634508 or LOC100283413 or LOC103639085 or LOC100283413 or LOC100282735 or LOC100283413 or LOC100283731 or LOC100283413 or LOC103637558 or LOC100283413 or LOC100194137 or LOC100283413 or GRMZM2G103216 or LOC100283413 or LOC100283253 or LOC100283413 or LOC100193789 or LOC100283413 or GRMZM2G453855 or LOC100283413 or LOC100283953 or LOC100283413 or LOC101202705 or LOC100283413 or LOC100281972 or LOC100283413 or LOC100272559 or LOC100283413 or LOC100286223 or LOC100283413 or AC209755.3_FG003 or LOC100283413 or LOC100283749 or LOC100283413 or LOC100193988 or LOC100283413 or LOC100280476 or LOC100283413 or GRMZM2G024910 or LOC100283413 or LOC100284000 or LOC100283413 or LOC100285664 or LOC100283413 or GRMZM2G143210 or LOC100283413 or LOC103637497 or LOC100283413 or LOC100282389 or LOC100283413 or LOC100279472 or LOC100283413 or LOC100381933 or LOC100283413 or LOC100384282 or LOC100283413 or LOC100217233 or LOC100283413 or LOC100274688 or LOC100283413 or GRMZM2G053764 or LOC100283413 or LOC100502346 or LOC100283413 or LOC103639061 or LOC100283413 or LOC103636597 or LOC100284401 or LOC100192745 or LOC100284401 or LOC103633920 or LOC100284401 or LOC103633920 or LOC100284401 or LOC100170241 or LOC100284401 or LOC100192741 or LOC100284401 or LOC100279741 or LOC100284401 or GRMZM2G309063 or LOC100284401 or LOC100170245 or LOC100284401 or LOC100191855 or LOC100284401 or LOC100284255 or LOC100284401 or LOC100284284 or LOC100284401 or LOC100279342 or LOC100284401 or LOC100170243 or LOC100284401 or LOC103634508 or LOC100284401 or LOC103639085 or LOC100284401 or LOC100282735 or LOC100284401 or LOC100283731 or LOC100284401 or LOC103637558 or LOC100284401 or LOC100194137 or LOC100284401 or GRMZM2G103216 or LOC100284401 or LOC100283253 or LOC100284401 or LOC100193789 or LOC100284401 or GRMZM2G453855 or LOC100284401 or LOC100283953 or LOC100284401 or LOC101202705 or LOC100284401 or LOC100281972 or LOC100284401 or LOC100272559 or LOC100284401 or LOC100286223 or LOC100284401 or AC209755.3_FG003 or LOC100284401 or LOC100283749 or LOC100284401 or LOC100193988 or LOC100284401 or LOC100280476 or LOC100284401 or GRMZM2G024910 or LOC100284401 or LOC100284000 or LOC100284401 or LOC100285664 or LOC100284401 or GRMZM2G143210 or LOC100284401 or LOC103637497 or LOC100284401 or LOC100282389 or LOC100284401 or LOC100279472 or LOC100284401 or LOC100381933 or LOC100284401 or LOC100384282 or LOC100284401 or LOC100217233 or LOC100284401 or LOC100274688 or LOC100284401 or GRMZM2G053764 or LOC100284401 or LOC100502346 or LOC100284401 or LOC103639061 or LOC100284401 or LOC103636597 or LOC100192745 or LOC103633920 or LOC100192745 or LOC103633920 or LOC100192745 or LOC100170241 or LOC100192745 or LOC100192741 or LOC100192745 or LOC100279741 or LOC100192745 or GRMZM2G309063 or LOC100192745 or LOC100170245 or LOC100192745 or LOC100191855 or LOC100192745 or LOC100284255 or LOC100192745 or LOC100284284 or LOC100192745 or LOC100279342 or LOC100192745 or LOC100170243 or LOC100192745 or LOC103634508 or LOC100192745 or LOC103639085 or LOC100192745 or LOC100282735 or LOC100192745 or LOC100283731 or LOC100192745 or LOC103637558 or LOC100192745 or LOC100194137 or LOC100192745 or GRMZM2G103216 or LOC100192745 or LOC100283253 or LOC100192745 or LOC100193789 or LOC100192745 or GRMZM2G453855 or LOC100192745 or LOC100283953 or LOC100192745 or LOC101202705 or LOC100192745 or LOC100281972 or LOC100192745 or LOC100272559 or LOC100192745 or LOC100286223 or LOC100192745 or AC209755.3_FG003 or LOC100192745 or LOC100283749 or LOC100192745 or LOC100193988 or LOC100192745 or LOC100280476 or LOC100192745 or GRMZM2G024910 or LOC100192745 or LOC100284000 or LOC100192745 or LOC100285664 or LOC100192745 or GRMZM2G143210 or LOC100192745 or LOC103637497 or LOC100192745 or LOC100282389 or LOC100192745 or LOC100279472 or LOC100192745 or LOC100381933 or LOC100192745 or LOC100384282 or LOC100192745 or LOC100217233 or LOC100192745 or LOC100274688 or LOC100192745 or GRMZM2G053764 or LOC100192745 or LOC100502346 or LOC100192745 or LOC103639061 or LOC100192745 or LOC103636597 or LOC103633920 or LOC103633920 or LOC103633920 or LOC100170241 or LOC103633920 or LOC100192741 or LOC103633920 or LOC100279741 or LOC103633920 or GRMZM2G309063 or LOC103633920 or LOC100170245 or LOC103633920 or LOC100191855 or LOC103633920 or LOC100284255 or LOC103633920 or LOC100284284 or LOC103633920 or LOC100279342 or LOC103633920 or LOC100170243 or LOC103633920 or LOC103634508 or LOC103633920 or LOC103639085 or LOC103633920 or LOC100282735 or LOC103633920 or LOC100283731 or LOC103633920 or LOC103637558 or LOC103633920 or LOC100194137 or LOC103633920 or GRMZM2G103216 or LOC103633920 or LOC100283253 or LOC103633920 or LOC100193789 or LOC103633920 or GRMZM2G453855 or LOC103633920 or LOC100283953 or LOC103633920 or LOC101202705 or LOC103633920 or LOC100281972 or LOC103633920 or LOC100272559 or LOC103633920 or LOC100286223 or LOC103633920 or AC209755.3_FG003 or LOC103633920 or LOC100283749 or LOC103633920 or LOC100193988 or LOC103633920 or LOC100280476 or LOC103633920 or GRMZM2G024910 or LOC103633920 or LOC100284000 or LOC103633920 or LOC100285664 or LOC103633920 or GRMZM2G143210 or LOC103633920 or LOC103637497 or LOC103633920 or LOC100282389 or LOC103633920 or LOC100279472 or LOC103633920 or LOC100381933 or LOC103633920 or LOC100384282 or LOC103633920 or LOC100217233 or LOC103633920 or LOC100274688 or LOC103633920 or GRMZM2G053764 or LOC103633920 or LOC100502346 or LOC103633920 or LOC103639061 or LOC103633920 or LOC103636597 or LOC103633920 or LOC100170241 or LOC103633920 or LOC100192741 or LOC103633920 or LOC100279741 or LOC103633920 or GRMZM2G309063 or LOC103633920 or LOC100170245 or LOC103633920 or LOC100191855 or LOC103633920 or LOC100284255 or LOC103633920 or LOC100284284 or LOC103633920 or LOC100279342 or LOC103633920 or LOC100170243 or LOC103633920 or LOC103634508 or LOC103633920 or LOC103639085 or LOC103633920 or LOC100282735 or LOC103633920 or LOC100283731 or LOC103633920 or LOC103637558 or LOC103633920 or LOC100194137 or LOC103633920 or GRMZM2G103216 or LOC103633920 or LOC100283253 or LOC103633920 or LOC100193789 or LOC103633920 or GRMZM2G453855 or LOC103633920 or LOC100283953 or LOC103633920 or LOC101202705 or LOC103633920 or LOC100281972 or LOC103633920 or LOC100272559 or LOC103633920 or LOC100286223 or LOC103633920 or AC209755.3_FG003 or LOC103633920 or LOC100283749 or LOC103633920 or LOC100193988 or LOC103633920 or LOC100280476 or LOC103633920 or GRMZM2G024910 or LOC103633920 or LOC100284000 or LOC103633920 or LOC100285664 or LOC103633920 or GRMZM2G143210 or LOC103633920 or LOC103637497 or LOC103633920 or LOC100282389 or LOC103633920 or LOC100279472 or LOC103633920 or LOC100381933 or LOC103633920 or LOC100384282 or LOC103633920 or LOC100217233 or LOC103633920 or LOC100274688 or LOC103633920 or GRMZM2G053764 or LOC103633920 or LOC100502346 or LOC103633920 or LOC103639061 or LOC103633920 or LOC103636597 or LOC100170241 or LOC100192741 or LOC100170241 or LOC100279741 or LOC100170241 or GRMZM2G309063 or LOC100170241 or LOC100170245 or LOC100170241 or LOC100191855 or LOC100170241 or LOC100284255 or LOC100170241 or LOC100284284 or LOC100170241 or LOC100279342 or LOC100170241 or LOC100170243 or LOC100170241 or LOC103634508 or LOC100170241 or LOC103639085 or LOC100170241 or LOC100282735 or LOC100170241 or LOC100283731 or LOC100170241 or LOC103637558 or LOC100170241 or LOC100194137 or LOC100170241 or GRMZM2G103216 or LOC100170241 or LOC100283253 or LOC100170241 or LOC100193789 or LOC100170241 or GRMZM2G453855 or LOC100170241 or LOC100283953 or LOC100170241 or LOC101202705 or LOC100170241 or LOC100281972 or LOC100170241 or LOC100272559 or LOC100170241 or LOC100286223 or LOC100170241 or AC209755.3_FG003 or LOC100170241 or LOC100283749 or LOC100170241 or LOC100193988 or LOC100170241 or LOC100280476 or LOC100170241 or GRMZM2G024910 or LOC100170241 or LOC100284000 or LOC100170241 or LOC100285664 or LOC100170241 or GRMZM2G143210 or LOC100170241 or LOC103637497 or LOC100170241 or LOC100282389 or LOC100170241 or LOC100279472 or LOC100170241 or LOC100381933 or LOC100170241 or LOC100384282 or LOC100170241 or LOC100217233 or LOC100170241 or LOC100274688 or LOC100170241 or GRMZM2G053764 or LOC100170241 or LOC100502346 or LOC100170241 or LOC103639061 or LOC100170241 or LOC103636597 or LOC100192741 or LOC100279741 or LOC100192741 or GRMZM2G309063 or LOC100192741 or LOC100170245 or LOC100192741 or LOC100191855 or LOC100192741 or LOC100284255 or LOC100192741 or LOC100284284 or LOC100192741 or LOC100279342 or LOC100192741 or LOC100170243 or LOC100192741 or LOC103634508 or LOC100192741 or LOC103639085 or LOC100192741 or LOC100282735 or LOC100192741 or LOC100283731 or LOC100192741 or LOC103637558 or LOC100192741 or LOC100194137 or LOC100192741 or GRMZM2G103216 or LOC100192741 or LOC100283253 or LOC100192741 or LOC100193789 or LOC100192741 or GRMZM2G453855 or LOC100192741 or LOC100283953 or LOC100192741 or LOC101202705 or LOC100192741 or LOC100281972 or LOC100192741 or LOC100272559 or LOC100192741 or LOC100286223 or LOC100192741 or AC209755.3_FG003 or LOC100192741 or LOC100283749 or LOC100192741 or LOC100193988 or LOC100192741 or LOC100280476 or LOC100192741 or GRMZM2G024910 or LOC100192741 or LOC100284000 or LOC100192741 or LOC100285664 or LOC100192741 or GRMZM2G143210 or LOC100192741 or LOC103637497 or LOC100192741 or LOC100282389 or LOC100192741 or LOC100279472 or LOC100192741 or LOC100381933 or LOC100192741 or LOC100384282 or LOC100192741 or LOC100217233 or LOC100192741 or LOC100274688 or LOC100192741 or GRMZM2G053764 or LOC100192741 or LOC100502346 or LOC100192741 or LOC103639061 or LOC100192741 or LOC103636597 or LOC100279741 or GRMZM2G309063 or LOC100279741 or LOC100170245 or LOC100279741 or LOC100191855 or LOC100279741 or LOC100284255 or LOC100279741 or LOC100284284 or LOC100279741 or LOC100279342 or LOC100279741 or LOC100170243 or LOC100279741 or LOC103634508 or LOC100279741 or LOC103639085 or LOC100279741 or LOC100282735 or LOC100279741 or LOC100283731 or LOC100279741 or LOC103637558 or LOC100279741 or LOC100194137 or LOC100279741 or GRMZM2G103216 or LOC100279741 or LOC100283253 or LOC100279741 or LOC100193789 or LOC100279741 or GRMZM2G453855 or LOC100279741 or LOC100283953 or LOC100279741 or LOC101202705 or LOC100279741 or LOC100281972 or LOC100279741 or LOC100272559 or LOC100279741 or LOC100286223 or LOC100279741 or AC209755.3_FG003 or LOC100279741 or LOC100283749 or LOC100279741 or LOC100193988 or LOC100279741 or LOC100280476 or LOC100279741 or GRMZM2G024910 or LOC100279741 or LOC100284000 or LOC100279741 or LOC100285664 or LOC100279741 or GRMZM2G143210 or LOC100279741 or LOC103637497 or LOC100279741 or LOC100282389 or LOC100279741 or LOC100279472 or LOC100279741 or LOC100381933 or LOC100279741 or LOC100384282 or LOC100279741 or LOC100217233 or LOC100279741 or LOC100274688 or LOC100279741 or GRMZM2G053764 or LOC100279741 or LOC100502346 or LOC100279741 or LOC103639061 or LOC100279741 or LOC103636597 or GRMZM2G309063 or LOC100170245 or GRMZM2G309063 or LOC100191855 or GRMZM2G309063 or LOC100284255 or GRMZM2G309063 or LOC100284284 or GRMZM2G309063 or LOC100279342 or GRMZM2G309063 or LOC100170243 or GRMZM2G309063 or LOC103634508 or GRMZM2G309063 or LOC103639085 or GRMZM2G309063 or LOC100282735 or GRMZM2G309063 or LOC100283731 or GRMZM2G309063 or LOC103637558 or GRMZM2G309063 or LOC100194137 or GRMZM2G309063 or GRMZM2G103216 or GRMZM2G309063 or LOC100283253 or GRMZM2G309063 or LOC100193789 or GRMZM2G309063 or GRMZM2G453855 or GRMZM2G309063 or LOC100283953 or GRMZM2G309063 or LOC101202705 or GRMZM2G309063 or LOC100281972 or GRMZM2G309063 or LOC100272559 or GRMZM2G309063 or LOC100286223 or GRMZM2G309063 or AC209755.3_FG003 or GRMZM2G309063 or LOC100283749 or GRMZM2G309063 or LOC100193988 or GRMZM2G309063 or LOC100280476 or GRMZM2G309063 or GRMZM2G024910 or GRMZM2G309063 or LOC100284000 or GRMZM2G309063 or LOC100285664 or GRMZM2G309063 or GRMZM2G143210 or GRMZM2G309063 or LOC103637497 or GRMZM2G309063 or LOC100282389 or GRMZM2G309063 or LOC100279472 or GRMZM2G309063 or LOC100381933 or GRMZM2G309063 or LOC100384282 or GRMZM2G309063 or LOC100217233 or GRMZM2G309063 or LOC100274688 or GRMZM2G309063 or GRMZM2G053764 or GRMZM2G309063 or LOC100502346 or GRMZM2G309063 or LOC103639061 or GRMZM2G309063 or LOC103636597 or LOC100170245 or LOC100191855 or LOC100170245 or LOC100284255 or LOC100170245 or LOC100284284 or LOC100170245 or LOC100279342 or LOC100170245 or LOC100170243 or LOC100170245 or LOC103634508 or LOC100170245 or LOC103639085 or LOC100170245 or LOC100282735 or LOC100170245 or LOC100283731 or LOC100170245 or LOC103637558 or LOC100170245 or LOC100194137 or LOC100170245 or GRMZM2G103216 or LOC100170245 or LOC100283253 or LOC100170245 or LOC100193789 or LOC100170245 or GRMZM2G453855 or LOC100170245 or LOC100283953 or LOC100170245 or LOC101202705 or LOC100170245 or LOC100281972 or LOC100170245 or LOC100272559 or LOC100170245 or LOC100286223 or LOC100170245 or AC209755.3_FG003 or LOC100170245 or LOC100283749 or LOC100170245 or LOC100193988 or LOC100170245 or LOC100280476 or LOC100170245 or GRMZM2G024910 or LOC100170245 or LOC100284000 or LOC100170245 or LOC100285664 or LOC100170245 or GRMZM2G143210 or LOC100170245 or LOC103637497 or LOC100170245 or LOC100282389 or LOC100170245 or LOC100279472 or LOC100170245 or LOC100381933 or LOC100170245 or LOC100384282 or LOC100170245 or LOC100217233 or LOC100170245 or LOC100274688 or LOC100170245 or GRMZM2G053764 or LOC100170245 or LOC100502346 or LOC100170245 or LOC103639061 or LOC100170245 or LOC103636597 or LOC100191855 or LOC100284255 or LOC100191855 or LOC100284284 or LOC100191855 or LOC100279342 or LOC100191855 or LOC100170243 or LOC100191855 or LOC103634508 or LOC100191855 or LOC103639085 or LOC100191855 or LOC100282735 or LOC100191855 or LOC100283731 or LOC100191855 or LOC103637558 or LOC100191855 or LOC100194137 or LOC100191855 or GRMZM2G103216 or LOC100191855 or LOC100283253 or LOC100191855 or LOC100193789 or LOC100191855 or GRMZM2G453855 or LOC100191855 or LOC100283953 or LOC100191855 or LOC101202705 or LOC100191855 or LOC100281972 or LOC100191855 or LOC100272559 or LOC100191855 or LOC100286223 or LOC100191855 or AC209755.3_FG003 or LOC100191855 or LOC100283749 or LOC100191855 or LOC100193988 or LOC100191855 or LOC100280476 or LOC100191855 or GRMZM2G024910 or LOC100191855 or LOC100284000 or LOC100191855 or LOC100285664 or LOC100191855 or GRMZM2G143210 or LOC100191855 or LOC103637497 or LOC100191855 or LOC100282389 or LOC100191855 or LOC100279472 or LOC100191855 or LOC100381933 or LOC100191855 or LOC100384282 or LOC100191855 or LOC100217233 or LOC100191855 or LOC100274688 or LOC100191855 or GRMZM2G053764 or LOC100191855 or LOC100502346 or LOC100191855 or LOC103639061 or LOC100191855 or LOC103636597 or LOC100284255 or LOC100284284 or LOC100284255 or LOC100279342 or LOC100284255 or LOC100170243 or LOC100284255 or LOC103634508 or LOC100284255 or LOC103639085 or LOC100284255 or LOC100282735 or LOC100284255 or LOC100283731 or LOC100284255 or LOC103637558 or LOC100284255 or LOC100194137 or LOC100284255 or GRMZM2G103216 or LOC100284255 or LOC100283253 or LOC100284255 or LOC100193789 or LOC100284255 or GRMZM2G453855 or LOC100284255 or LOC100283953 or LOC100284255 or LOC101202705 or LOC100284255 or LOC100281972 or LOC100284255 or LOC100272559 or LOC100284255 or LOC100286223 or LOC100284255 or AC209755.3_FG003 or LOC100284255 or LOC100283749 or LOC100284255 or LOC100193988 or LOC100284255 or LOC100280476 or LOC100284255 or GRMZM2G024910 or LOC100284255 or LOC100284000 or LOC100284255 or LOC100285664 or LOC100284255 or GRMZM2G143210 or LOC100284255 or LOC103637497 or LOC100284255 or LOC100282389 or LOC100284255 or LOC100279472 or LOC100284255 or LOC100381933 or LOC100284255 or LOC100384282 or LOC100284255 or LOC100217233 or LOC100284255 or LOC100274688 or LOC100284255 or GRMZM2G053764 or LOC100284255 or LOC100502346 or LOC100284255 or LOC103639061 or LOC100284255 or LOC103636597 or LOC100284284 or LOC100279342 or LOC100284284 or LOC100170243 or LOC100284284 or LOC103634508 or LOC100284284 or LOC103639085 or LOC100284284 or LOC100282735 or LOC100284284 or LOC100283731 or LOC100284284 or LOC103637558 or LOC100284284 or LOC100194137 or LOC100284284 or GRMZM2G103216 or LOC100284284 or LOC100283253 or LOC100284284 or LOC100193789 or LOC100284284 or GRMZM2G453855 or LOC100284284 or LOC100283953 or LOC100284284 or LOC101202705 or LOC100284284 or LOC100281972 or LOC100284284 or LOC100272559 or LOC100284284 or LOC100286223 or LOC100284284 or AC209755.3_FG003 or LOC100284284 or LOC100283749 or LOC100284284 or LOC100193988 or LOC100284284 or LOC100280476 or LOC100284284 or GRMZM2G024910 or LOC100284284 or LOC100284000 or LOC100284284 or LOC100285664 or LOC100284284 or GRMZM2G143210 or LOC100284284 or LOC103637497 or LOC100284284 or LOC100282389 or LOC100284284 or LOC100279472 or LOC100284284 or LOC100381933 or LOC100284284 or LOC100384282 or LOC100284284 or LOC100217233 or LOC100284284 or LOC100274688 or LOC100284284 or GRMZM2G053764 or LOC100284284 or LOC100502346 or LOC100284284 or LOC103639061 or LOC100284284 or LOC103636597 or LOC100279342 or LOC100170243 or LOC100279342 or LOC103634508 or LOC100279342 or LOC103639085 or LOC100279342 or LOC100282735 or LOC100279342 or LOC100283731 or LOC100279342 or LOC103637558 or LOC100279342 or LOC100194137 or LOC100279342 or GRMZM2G103216 or LOC100279342 or LOC100283253 or LOC100279342 or LOC100193789 or LOC100279342 or GRMZM2G453855 or LOC100279342 or LOC100283953 or LOC100279342 or LOC101202705 or LOC100279342 or LOC100281972 or LOC100279342 or LOC100272559 or LOC100279342 or LOC100286223 or LOC100279342 or AC209755.3_FG003 or LOC100279342 or LOC100283749 or LOC100279342 or LOC100193988 or LOC100279342 or LOC100280476 or LOC100279342 or GRMZM2G024910 or LOC100279342 or LOC100284000 or LOC100279342 or LOC100285664 or LOC100279342 or GRMZM2G143210 or LOC100279342 or LOC103637497 or LOC100279342 or LOC100282389 or LOC100279342 or LOC100279472 or LOC100279342 or LOC100381933 or LOC100279342 or LOC100384282 or LOC100279342 or LOC100217233 or LOC100279342 or LOC100274688 or LOC100279342 or GRMZM2G053764 or LOC100279342 or LOC100502346 or LOC100279342 or LOC103639061 or LOC100279342 or LOC103636597 or LOC100170243 or LOC103634508 or LOC100170243 or LOC103639085 or LOC100170243 or LOC100282735 or LOC100170243 or LOC100283731 or LOC100170243 or LOC103637558 or LOC100170243 or LOC100194137 or LOC100170243 or GRMZM2G103216 or LOC100170243 or LOC100283253 or LOC100170243 or LOC100193789 or LOC100170243 or GRMZM2G453855 or LOC100170243 or LOC100283953 or LOC100170243 or LOC101202705 or LOC100170243 or LOC100281972 or LOC100170243 or LOC100272559 or LOC100170243 or LOC100286223 or LOC100170243 or AC209755.3_FG003 or LOC100170243 or LOC100283749 or LOC100170243 or LOC100193988 or LOC100170243 or LOC100280476 or LOC100170243 or GRMZM2G024910 or LOC100170243 or LOC100284000 or LOC100170243 or LOC100285664 or LOC100170243 or GRMZM2G143210 or LOC100170243 or LOC103637497 or LOC100170243 or LOC100282389 or LOC100170243 or LOC100279472 or LOC100170243 or LOC100381933 or LOC100170243 or LOC100384282 or LOC100170243 or LOC100217233 or LOC100170243 or LOC100274688 or LOC100170243 or GRMZM2G053764 or LOC100170243 or LOC100502346 or LOC100170243 or LOC103639061 or LOC100170243 or LOC103636597 or LOC103634508 or LOC103639085 or LOC103634508 or LOC100282735 or LOC103634508 or LOC100283731 or LOC103634508 or LOC103637558 or LOC103634508 or LOC100194137 or LOC103634508 or GRMZM2G103216 or LOC103634508 or LOC100283253 or LOC103634508 or LOC100193789 or LOC103634508 or GRMZM2G453855 or LOC103634508 or LOC100283953 or LOC103634508 or LOC101202705 or LOC103634508 or LOC100281972 or LOC103634508 or LOC100272559 or LOC103634508 or LOC100286223 or LOC103634508 or AC209755.3_FG003 or LOC103634508 or LOC100283749 or LOC103634508 or LOC100193988 or LOC103634508 or LOC100280476 or LOC103634508 or GRMZM2G024910 or LOC103634508 or LOC100284000 or LOC103634508 or LOC100285664 or LOC103634508 or GRMZM2G143210 or LOC103634508 or LOC103637497 or LOC103634508 or LOC100282389 or LOC103634508 or LOC100279472 or LOC103634508 or LOC100381933 or LOC103634508 or LOC100384282 or LOC103634508 or LOC100217233 or LOC103634508 or LOC100274688 or LOC103634508 or GRMZM2G053764 or LOC103634508 or LOC100502346 or LOC103634508 or LOC103639061 or LOC103634508 or LOC103636597 or LOC103639085 or LOC100282735 or LOC103639085 or LOC100283731 or LOC103639085 or LOC103637558 or LOC103639085 or LOC100194137 or LOC103639085 or GRMZM2G103216 or LOC103639085 or LOC100283253 or LOC103639085 or LOC100193789 or LOC103639085 or GRMZM2G453855 or LOC103639085 or LOC100283953 or LOC103639085 or LOC101202705 or LOC103639085 or LOC100281972 or LOC103639085 or LOC100272559 or LOC103639085 or LOC100286223 or LOC103639085 or AC209755.3_FG003 or LOC103639085 or LOC100283749 or LOC103639085 or LOC100193988 or LOC103639085 or LOC100280476 or LOC103639085 or GRMZM2G024910 or LOC103639085 or LOC100284000 or LOC103639085 or LOC100285664 or LOC103639085 or GRMZM2G143210 or LOC103639085 or LOC103637497 or LOC103639085 or LOC100282389 or LOC103639085 or LOC100279472 or LOC103639085 or LOC100381933 or LOC103639085 or LOC100384282 or LOC103639085 or LOC100217233 or LOC103639085 or LOC100274688 or LOC103639085 or GRMZM2G053764 or LOC103639085 or LOC100502346 or LOC103639085 or LOC103639061 or LOC103639085 or LOC103636597 or LOC100282735 or LOC100283731 or LOC100282735 or LOC103637558 or LOC100282735 or LOC100194137 or LOC100282735 or GRMZM2G103216 or LOC100282735 or LOC100283253 or LOC100282735 or LOC100193789 or LOC100282735 or GRMZM2G453855 or LOC100282735 or LOC100283953 or LOC100282735 or LOC101202705 or LOC100282735 or LOC100281972 or LOC100282735 or LOC100272559 or LOC100282735 or LOC100286223 or LOC100282735 or AC209755.3_FG003 or LOC100282735 or LOC100283749 or LOC100282735 or LOC100193988 or LOC100282735 or LOC100280476 or LOC100282735 or GRMZM2G024910 or LOC100282735 or LOC100284000 or LOC100282735 or LOC100285664 or LOC100282735 or GRMZM2G143210 or LOC100282735 or LOC103637497 or LOC100282735 or LOC100282389 or LOC100282735 or LOC100279472 or LOC100282735 or LOC100381933 or LOC100282735 or LOC100384282 or LOC100282735 or LOC100217233 or LOC100282735 or LOC100274688 or LOC100282735 or GRMZM2G053764 or LOC100282735 or LOC100502346 or LOC100282735 or LOC103639061 or LOC100282735 or LOC103636597 or LOC100283731 or LOC103637558 or LOC100283731 or LOC100194137 or LOC100283731 or GRMZM2G103216 or LOC100283731 or LOC100283253 or LOC100283731 or LOC100193789 or LOC100283731 or GRMZM2G453855 or LOC100283731 or LOC100283953 or LOC100283731 or LOC101202705 or LOC100283731 or LOC100281972 or LOC100283731 or LOC100272559 or LOC100283731 or LOC100286223 or LOC100283731 or AC209755.3_FG003 or LOC100283731 or LOC100283749 or LOC100283731 or LOC100193988 or LOC100283731 or LOC100280476 or LOC100283731 or GRMZM2G024910 or LOC100283731 or LOC100284000 or LOC100283731 or LOC100285664 or LOC100283731 or GRMZM2G143210 or LOC100283731 or LOC103637497 or LOC100283731 or LOC100282389 or LOC100283731 or LOC100279472 or LOC100283731 or LOC100381933 or LOC100283731 or LOC100384282 or LOC100283731 or LOC100217233 or LOC100283731 or LOC100274688 or LOC100283731 or GRMZM2G053764 or LOC100283731 or LOC100502346 or LOC100283731 or LOC103639061 or LOC100283731 or LOC103636597 or LOC103637558 or LOC100194137 or LOC103637558 or GRMZM2G103216 or LOC103637558 or LOC100283253 or LOC103637558 or LOC100193789 or LOC103637558 or GRMZM2G453855 or LOC103637558 or LOC100283953 or LOC103637558 or LOC101202705 or LOC103637558 or LOC100281972 or LOC103637558 or LOC100272559 or LOC103637558 or LOC100286223 or LOC103637558 or AC209755.3_FG003 or LOC103637558 or LOC100283749 or LOC103637558 or LOC100193988 or LOC103637558 or LOC100280476 or LOC103637558 or GRMZM2G024910 or LOC103637558 or LOC100284000 or LOC103637558 or LOC100285664 or LOC103637558 or GRMZM2G143210 or LOC103637558 or LOC103637497 or LOC103637558 or LOC100282389 or LOC103637558 or LOC100279472 or LOC103637558 or LOC100381933 or LOC103637558 or LOC100384282 or LOC103637558 or LOC100217233 or LOC103637558 or LOC100274688 or LOC103637558 or GRMZM2G053764 or LOC103637558 or LOC100502346 or LOC103637558 or LOC103639061 or LOC103637558 or LOC103636597 or LOC100194137 or GRMZM2G103216 or LOC100194137 or LOC100283253 or LOC100194137 or LOC100193789 or LOC100194137 or GRMZM2G453855 or LOC100194137 or LOC100283953 or LOC100194137 or LOC101202705 or LOC100194137 or LOC100281972 or LOC100194137 or LOC100272559 or LOC100194137 or LOC100286223 or LOC100194137 or AC209755.3_FG003 or LOC100194137 or LOC100283749 or LOC100194137 or LOC100193988 or LOC100194137 or LOC100280476 or LOC100194137 or GRMZM2G024910 or LOC100194137 or LOC100284000 or LOC100194137 or LOC100285664 or LOC100194137 or GRMZM2G143210 or LOC100194137 or LOC103637497 or LOC100194137 or LOC100282389 or LOC100194137 or LOC100279472 or LOC100194137 or LOC100381933 or LOC100194137 or LOC100384282 or LOC100194137 or LOC100217233 or LOC100194137 or LOC100274688 or LOC100194137 or GRMZM2G053764 or LOC100194137 or LOC100502346 or LOC100194137 or LOC103639061 or LOC100194137 or LOC103636597 or GRMZM2G103216 or LOC100283253 or GRMZM2G103216 or LOC100193789 or GRMZM2G103216 or GRMZM2G453855 or GRMZM2G103216 or LOC100283953 or GRMZM2G103216 or LOC101202705 or GRMZM2G103216 or LOC100281972 or GRMZM2G103216 or LOC100272559 or GRMZM2G103216 or LOC100286223 or GRMZM2G103216 or AC209755.3_FG003 or GRMZM2G103216 or LOC100283749 or GRMZM2G103216 or LOC100193988 or GRMZM2G103216 or LOC100280476 or GRMZM2G103216 or GRMZM2G024910 or GRMZM2G103216 or LOC100284000 or GRMZM2G103216 or LOC100285664 or GRMZM2G103216 or GRMZM2G143210 or GRMZM2G103216 or LOC103637497 or GRMZM2G103216 or LOC100282389 or GRMZM2G103216 or LOC100279472 or GRMZM2G103216 or LOC100381933 or GRMZM2G103216 or LOC100384282 or GRMZM2G103216 or LOC100217233 or GRMZM2G103216 or LOC100274688 or GRMZM2G103216 or GRMZM2G053764 or GRMZM2G103216 or LOC100502346 or GRMZM2G103216 or LOC103639061 or GRMZM2G103216 or LOC103636597 or LOC100283253 or LOC100193789 or LOC100283253 or GRMZM2G453855 or LOC100283253 or LOC100283953 or LOC100283253 or LOC101202705 or LOC100283253 or LOC100281972 or LOC100283253 or LOC100272559 or LOC100283253 or LOC100286223 or LOC100283253 or AC209755.3_FG003 or LOC100283253 or LOC100283749 or LOC100283253 or LOC100193988 or LOC100283253 or LOC100280476 or LOC100283253 or GRMZM2G024910 or LOC100283253 or LOC100284000 or LOC100283253 or LOC100285664 or LOC100283253 or GRMZM2G143210 or LOC100283253 or LOC103637497 or LOC100283253 or LOC100282389 or LOC100283253 or LOC100279472 or LOC100283253 or LOC100381933 or LOC100283253 or LOC100384282 or LOC100283253 or LOC100217233 or LOC100283253 or LOC100274688 or LOC100283253 or GRMZM2G053764 or LOC100283253 or LOC100502346 or LOC100283253 or LOC103639061 or LOC100283253 or LOC103636597 or LOC100193789 or GRMZM2G453855 or LOC100193789 or LOC100283953 or LOC100193789 or LOC101202705 or LOC100193789 or LOC100281972 or LOC100193789 or LOC100272559 or LOC100193789 or LOC100286223 or LOC100193789 or AC209755.3_FG003 or LOC100193789 or LOC100283749 or LOC100193789 or LOC100193988 or LOC100193789 or LOC100280476 or LOC100193789 or GRMZM2G024910 or LOC100193789 or LOC100284000 or LOC100193789 or LOC100285664 or LOC100193789 or GRMZM2G143210 or LOC100193789 or LOC103637497 or LOC100193789 or LOC100282389 or LOC100193789 or LOC100279472 or LOC100193789 or LOC100381933 or LOC100193789 or LOC100384282 or LOC100193789 or LOC100217233 or LOC100193789 or LOC100274688 or LOC100193789 or GRMZM2G053764 or LOC100193789 or LOC100502346 or LOC100193789 or LOC103639061 or LOC100193789 or LOC103636597 or GRMZM2G453855 or LOC100283953 or GRMZM2G453855 or LOC101202705 or GRMZM2G453855 or LOC100281972 or GRMZM2G453855 or LOC100272559 or GRMZM2G453855 or LOC100286223 or GRMZM2G453855 or AC209755.3_FG003 or GRMZM2G453855 or LOC100283749 or GRMZM2G453855 or LOC100193988 or GRMZM2G453855 or LOC100280476 or GRMZM2G453855 or GRMZM2G024910 or GRMZM2G453855 or LOC100284000 or GRMZM2G453855 or LOC100285664 or GRMZM2G453855 or GRMZM2G143210 or GRMZM2G453855 or LOC103637497 or GRMZM2G453855 or LOC100282389 or GRMZM2G453855 or LOC100279472 or GRMZM2G453855 or LOC100381933 or GRMZM2G453855 or LOC100384282 or GRMZM2G453855 or LOC100217233 or GRMZM2G453855 or LOC100274688 or GRMZM2G453855 or GRMZM2G053764 or GRMZM2G453855 or LOC100502346 or GRMZM2G453855 or LOC103639061 or GRMZM2G453855 or LOC103636597 or LOC100283953 or LOC101202705 or LOC100283953 or LOC100281972 or LOC100283953 or LOC100272559 or LOC100283953 or LOC100286223 or LOC100283953 or AC209755.3_FG003 or LOC100283953 or LOC100283749 or LOC100283953 or LOC100193988 or LOC100283953 | -